Propanoate metabolism in Roseburia hominis (metagenomic species pangenome msp_0071)
Subsystem of Gut microbiome atlas model msp_0071, a genome-scale metabolic model of Roseburia hominis (metagenomic species pangenome msp_0071). It holds 10 reactions.
The model file names no subsystems; reactions are grouped by the subsystem or pathway that their identifiers have in BiGG, VMH, KEGG or MetaCyc, so a group may be only a fragment of its pathway.

reaction | equation | compartment | EC | gene rule | PMID
rxn00258: Malonyl-CoA:pyruvate carboxyltransferase | Pyruvate + Malonyl-CoA ⇌ Acetyl-CoA + Oxaloacetate | cytosol | 2.1.3.1 | - | -
rxn00741: 2-Hydroxybutyrate:NAD+ oxidoreductase | NADH + H+ + 2-Oxobutyrate → NAD + 2-Hydroxybutyrate | cytosol | 1.1.1.27 | - | -
rxn00748: Glycerone-phosphate phospho-lyase | Glycerone-phosphate → Phosphate + H+ + 2-Oxopropanal | cytosol | 4.2.3.3 | - | -
rxn01615: Propane-1,2-diol:NAD+ oxidoreductase | NADH + H+ + L-Lactaldehyde → NAD + 1,2-Propanediol | cytosol | 1.1.1.77 | - | -
rxn01710: Propane-1,3-diol:NAD+ 1-oxidoreductase | NADH + H+ + Propanal → NAD + Optal | cytosol | 1.1.1.202 | - | -
rxn04794: Acetyl-CoA:formate C-acetyltransferase | CoA + 2-Oxobutyrate → Formate + Propionyl-CoA | cytosol | 2.3.1.54 | - | -
rxn00670: acetyl-CoA:phosphate acetyltransferase | Phosphate + H+ + Propionyl-CoA ⇌ CoA + Propionyl phosphate | cytosol | 2.3.1.8 | - | -
rxn00985: ATP:acetate phosphotransferase | ADP + Propionyl phosphate → ATP + H+ + Propionate | cytosol | 2.7.2.1, 2.7.2.15 | - | -
rxn06691: Propanoyl-CoA:(acceptor) 2,3-oxidoreductase | Propionyl-CoA + Electron-transferring flavoprotein ⇌ Acrylyl-CoA + Reduced electron-transferring flavoprotein | cytosol | 1.3.99.3 | - | -
rxn14178: 2-oxobutanoate:ferredoxin 2-oxidoreductase (CoA-propanoylating) | CoA + 2-Oxobutyrate + 2 Oxidizedferredoxin ⇌ CO2 + 2 H+ + Propionyl-CoA + 2 Reducedferredoxin | cytosol | 1.2.7.1, 1.2.7.2 | - | -